# Cardiolipin Biosynthesis CL(22:5(4Z,7Z,10Z,13Z,16Z)/22:5(7Z,10Z,13Z,16Z,19Z)/18:1(9Z)/18:2(9Z,12Z)) (SMP0255227)

Organism: Homo sapiens
Category: Metabolite Pathway / Metabolic

## Reactions among these elements
1. Dihydroxyacetone phosphate + NADH => Glycerol 3-phosphate + NAD; catalyst: Glycerol-3-phosphate dehydrogenase [NAD(+)], cytoplasmic (GPD1)
2. Osbondoyl-CoA + Glycerol 3-phosphate => Coenzyme A + LysoPA(22:5(4Z,7Z,10Z,13Z,16Z)/0:0); catalyst: Glycerol-3-phosphate acyltransferase (GPAM)
3. LysoPA(22:5(4Z,7Z,10Z,13Z,16Z)/0:0) + Clupanodonoyl-CoA => PA(22:5(4Z,7Z,10Z,13Z,16Z)/22:5(7Z,10Z,13Z,16Z,19Z)) + Coenzyme A; catalyst: 1-Acyl-sn-glycerol-3-phosphate acyltransferase epsilon (AGPAT5)
4. Cytidine triphosphate + PA(22:5(4Z,7Z,10Z,13Z,16Z)/22:5(7Z,10Z,13Z,16Z,19Z)) => Pyrophosphate + CDP-DG(22:5(4Z,7Z,10Z,13Z,16Z)/22:5(7Z,10Z,13Z,16Z,19Z)); catalyst: Phosphatidate cytidylyltransferase 2 (CDS2)
5. CDP-DG(22:5(4Z,7Z,10Z,13Z,16Z)/22:5(7Z,10Z,13Z,16Z,19Z)) + Glycerol 3-phosphate => PGP(22:5(4Z,7Z,10Z,13Z,16Z)/22:5(7Z,10Z,13Z,16Z,19Z)) + Cytidine monophosphate; catalyst: CDP-diacylglycerol--glycerol-3-phosphate 3-phosphatidyltransferase, mitochondrial (PGS1)

## Proteins
Glycerol-3-phosphate dehydrogenase [NAD(+)], cytoplasmic (GPD1, P21695); 1-Acyl-sn-glycerol-3-phosphate acyltransferase epsilon (AGPAT5, Q9NUQ2); Phosphatidate cytidylyltransferase 2 (CDS2, O95674); CDP-diacylglycerol--glycerol-3-phosphate 3-phosphatidyltransferase, mitochondrial (PGS1, Q32NB8); Phosphatidylglycerophosphatase and protein-tyrosine phosphatase 1 (PTPMT1, Q8WUK0); Cardiolipin synthase (CRLS1, Q9UJA2); Glycerol-3-phosphate acyltransferase

## Genes in the diagram
GPAM

## Metabolites
CDP-DG(18:1(9Z)/18:2(9Z,12Z)); CDP-DG(22:5(4Z,7Z,10Z,13Z,16Z)/22:5(7Z,10Z,13Z,16Z,19Z)); Clupanodonoyl-CoA; Coenzyme A; Cytidine monophosphate; Cytidine triphosphate; Dihydroxyacetone phosphate; Glycerol 3-phosphate; Hydrogen Ion; LysoPA(22:5(4Z,7Z,10Z,13Z,16Z)/0:0); NAD; NADH; Osbondoyl-CoA; PA(22:5(4Z,7Z,10Z,13Z,16Z)/22:5(7Z,10Z,13Z,16Z,19Z)); PG(16:0/16:0); PGP(22:5(4Z,7Z,10Z,13Z,16Z)/22:5(7Z,10Z,13Z,16Z,19Z)); Phosphate; Pyrophosphate; Water

## Description
Cardiolipin (CL) is an important component of the inner mitochondrial membrane where it constitutes about 20% of the total lipid composition. It is essential for the optimal function of numerous enzymes that are involved in mitochondrial energy metabolism (Wikipedia). Cardiolipin biosynthesis occurs mainly in the mitochondria, but there also exists an alternative synthesis route for CDP-diacylglycerol that takes place in the endoplasmic reticulum. This second route may supplement this pathway. All membrane-localized enzymes are coloured dark green in the image. First, dihydroxyacetone phosphate (or glycerone phosphate) from glycolysis is used by the cytosolic enzyme glycerol-3-phosphate dehydrogenase [NAD(+)] to synthesize sn-glycerol 3-phosphate. Second, the mitochondrial outer membrane enzyme glycerol-3-phosphate acyltransferase esterifies an acyl-group to the sn-1 position of sn-glycerol 3-phosphate to form 1-acyl-sn-glycerol 3-phosphate (lysophosphatidic acid or LPA). Third, the enzyme 1-acyl-sn-glycerol-3-phosphate acyltransferase converts LPA into phosphatidic acid (PA or 1,2-diacyl-sn-glycerol 3-phosphate) by esterifying an acyl-group to the sn-2 position of the glycerol backbone. PA is then transferred to the inner mitochondrial membrane to continue cardiolipin synthesis. Fourth, magnesium-dependent phosphatidate cytidylyltransferase catalyzes the conversion of PA into CDP-diacylglycerol. Fifth, CDP-diacylglycerol--glycerol-3-phosphate 3-phosphatidyltransferase synthesizes phosphatidylglycerophosphate (PGP). Sixth, phosphatidylglycerophosphatase and protein-tyrosine phosphatase dephosphorylates PGP to form phosphatidylglycerol (PG). Last, cardiolipin synthase catalyzes the synthesis of cardiolipin by transferring a phosphatidyl group from a second CDP-diacylglycerol to PG. It requires a divalent metal cation cofactor.

## References
PMID 16678169, PMID 21173190, PMID 22409430, PMID 18238778, PMID 16460752, PMID 24549054, PMID 7772607, PMID 14702039, PMID 17974005